A KEGG organism pathway
Organism: Rhodococcus sp. B7740 (Prokaryotes > Bacteria > Actinomycetota > Rhodococcus)
Genes are placed on KEGG's reference pathway by orthology. The organism may not use every step.

## Reaction sequence 1
1) Acetyl-CoA + Oxaloacetate <=> Citrate. Citrate + CoA <=> Acetyl-CoA + H2O + Oxaloacetate (R00351, EC 2.3.3.1). Catalysed by citrate synthase: NY08_2539, NY08_2544, NY08_2986, NY08_2987.
2) Citrate <=> cis-Aconitate. Citrate <=> cis-Aconitate + H2O (R01325, EC 4.2.1.3). Catalysed by aconitate hydratase: NY08_1074.
3) cis-Aconitate <=> Isocitrate. Isocitrate <=> cis-Aconitate + H2O (R01900, EC 4.2.1.3). Catalysed by aconitate hydratase: NY08_1074.
4) Isocitrate => Glyoxylate. Isocitrate <=> Succinate + Glyoxylate (R00479, EC 4.1.3.1). Catalysed by isocitrate/methylisocitrate lyase: NY08_4679.
5) Acetyl-CoA + Glyoxylate <=> (S)-Malate. (S)-Malate + CoA <=> Acetyl-CoA + H2O + Glyoxylate (R00472, EC 2.3.3.9). Catalysed by malate synthase: NY08_924.
6) (S)-Malate <=> Oxaloacetate. (S)-Malate + NAD+ <=> Oxaloacetate + NADH + H+ (R00342, EC 1.1.1.37). Catalysed by malate dehydrogenase: NY08_2253.

## Reaction sequence 2
1) Propanoyl-CoA => (S)-Methylmalonyl-CoA. ATP + Propanoyl-CoA + HCO3- <=> ADP + Orthophosphate + (S)-Methylmalonyl-CoA (R01859, EC 6.4.1.3). Catalysed by acetyl-CoA/propionyl-CoA/long-chain acyl-CoA carboxylase, biotin carboxylase, biotin carboxyl carrier protein: NY08_1715, NY08_2045; acetyl-CoA/propionyl-CoA carboxylase carboxyl transferase subunit: NY08_583; propionyl-CoA/long-chain acyl-CoA carboxylase carboxyl transferase subunit: NY08_1700, NY08_2047.
2) (S)-Methylmalonyl-CoA => (R)-Methylmalonyl-CoA. (R)-Methylmalonyl-CoA <=> (S)-Methylmalonyl-CoA (R02765, EC 5.1.99.1). Catalysed by methylmalonyl-CoA/ethylmalonyl-CoA epimerase: NY08_275.
3) (R)-Methylmalonyl-CoA <=> Succinyl-CoA (R00833, EC 5.4.99.2). Catalysed by methylmalonyl-CoA mutase: NY08_1056, NY08_1057.

## Further reactions
Acetyl-CoA => Acetoacetyl-CoA. 2 Acetyl-CoA <=> CoA + Acetoacetyl-CoA (R00238, EC 2.3.1.9). Catalysed by acetyl-CoA C-acetyltransferase: NY08_4177, NY08_2152, NY08_3981, NY08_4017, NY08_4895, NY08_2272, NY08_3188, NY08_390, NY08_1980, NY08_276.
(2S)-Ethylmalonyl-CoA <=> (2R)-Ethylmalonyl-CoA (R09979, EC 5.1.99.1). Catalysed by methylmalonyl-CoA/ethylmalonyl-CoA epimerase: NY08_275.
2-Phosphoglycolate => Glycolate. 2-Phosphoglycolate + H2O <=> Glycolate + Orthophosphate (R01334, EC 3.1.3.18). Catalysed by phosphoglycolate phosphatase: NY08_606.
Glycolate + Oxygen <=> Glyoxylate + Hydrogen peroxide (R00475, EC 1.1.3.15). Catalysed by glycolate dehydrogenase FAD-linked subunit: NY08_4993, NY08_4070, NY08_202.
Hydrogen peroxide => Oxygen. 2 Hydrogen peroxide <=> Oxygen + 2 H2O (R00009, EC 1.11.1.6). Catalysed by catalase: NY08_4241.
Glycine => L-Serine. 5,10-Methylenetetrahydrofolate + Glycine + H2O <=> Tetrahydrofolate + L-Serine (R00945, EC 2.1.2.1). Catalysed by glycine hydroxymethyltransferase: NY08_4952.
Hydroxypyruvate => D-Glycerate. D-Glycerate + NAD+ <=> Hydroxypyruvate + NADH + H+ (R01388, EC 1.1.1.26). Catalysed by glyoxylate reductase: NY08_2444.
Glycine => Ammonia. Glycine + Tetrahydrofolate + NAD+ <=> 5,10-Methylenetetrahydrofolate + Ammonia + CO2 + NADH + H+ (R01221, EC 1.4.1.27). Catalysed by glycine cleavage system P protein (glycine dehydrogenase): NY08_921; dihydrolipoyl dehydrogenase: NY08_4633, NY08_4084; glycine cleavage system T protein (aminomethyltransferase): NY08_639; glycine cleavage system H protein: NY08_916.
L-Glutamate => L-threo-3-Methylaspartate. L-threo-3-Methylaspartate <=> L-Glutamate (R00262, EC 5.4.99.1). Catalysed by methylaspartate mutase sigma subunit: NY08_3254; methylaspartate mutase epsilon subunit: NY08_3253.
Glyoxylate => 2-Hydroxy-3-oxopropanoate. 2 Glyoxylate <=> 2-Hydroxy-3-oxopropanoate + CO2 (R00013, EC 4.1.1.47). Catalysed by tartronate-semialdehyde synthase: NY08_3494.
2-Oxoglutarate + Glyoxylate => 2-Hydroxy-3-oxoadipate. 2-Hydroxy-3-oxoadipate + CO2 <=> 2-Oxoglutarate + Glyoxylate (R00474, EC 2.2.1.5). Catalysed by multifunctional 2-oxoglutarate metabolism enzyme: NY08_5093.
Glycolate => Glyoxylate. Glycolate + Acceptor <=> Glyoxylate + Reduced acceptor (R00476, EC 1.1.99.14). Catalysed by glycolate dehydrogenase FAD-linked subunit: NY08_4993, NY08_4070, NY08_202.
Glycolate <=> Glyoxylate. Glycolate + NAD+ <=> Glyoxylate + NADH + H+ (R00717, EC 1.1.1.26). Catalysed by glyoxylate reductase: NY08_2444.
L-Glutamate => L-Glutamine. ATP + L-Glutamate + Ammonia <=> ADP + Orthophosphate + L-Glutamine (R00253, EC 6.3.1.2). Catalysed by glutamine synthetase: NY08_624, NY08_630, NY08_2736, NY08_1893.
Hydroxypyruvate <=> 2-Hydroxy-3-oxopropanoate (R01394, EC 5.3.1.22). Catalysed by hydroxypyruvate isomerase: NY08_3496.
D-Glycerate <=> 2-Hydroxy-3-oxopropanoate. D-Glycerate + NAD+ <=> 2-Hydroxy-3-oxopropanoate + NADH + H+ (R01745, EC 1.1.1.60). Catalysed by 2-hydroxy-3-oxopropionate reductase: NY08_3495.
D-Glycerate <=> 2-Hydroxy-3-oxopropanoate. D-Glycerate + NADP+ <=> 2-Hydroxy-3-oxopropanoate + NADPH + H+ (R01747, EC 1.1.1.60). Catalysed by 2-hydroxy-3-oxopropionate reductase: NY08_3495.
D-Glycerate => 2-Phospho-D-glycerate. D-Glycerate + ATP <=> 2-Phospho-D-glycerate + ADP (R08572, EC 2.7.1.165). Catalysed by glycerate 2-kinase: NY08_645, NY08_3493, NY08_1926.
Acetate => Acetyl-CoA. ATP + Acetate + CoA <=> AMP + Diphosphate + Acetyl-CoA (R00235, EC 6.2.1.1). Catalysed by acetyl-CoA synthetase: NY08_3246, NY08_4276.
4-Hydroxy-2-oxoglutarate <=> Pyruvate + Glyoxylate (R00470, EC 4.1.3.42). Catalysed by 2-dehydro-3-deoxyphosphogluconate aldolase / (4S)-4-hydroxy-2-oxoglutarate aldolase: NY08_4977, NY08_170.
N-Formylderivatives => Formate. Formamide + H2O <=> Formate + Ammonia (R00524, EC 3.5.1.49). Catalysed by formamidase: NY08_3816.
N-Formylderivatives => Formate. 10-Formyltetrahydrofolate + H2O <=> Formate + Tetrahydrofolate (R00944, EC 3.5.1.10). Catalysed by formyltetrahydrofolate deformylase: NY08_4694.

## Compounds on the reference map, across all species
Oxygen; CO2; Ammonia; Pyruvate; Acetyl-CoA; L-Glutamate; 2-Oxoglutarate; Hydrogen peroxide; Acetate; Oxaloacetate; Glycine; Succinate; Glyoxylate; Formate; L-Glutamine; L-Serine; Succinyl-CoA; Propanoyl-CoA; Glycerone phosphate; Butanoyl-CoA; (S)-Malate; Citrate; Glycolate; Hydroxypyruvate; 3-Phospho-D-glycerate; Oxalate; D-Glycerate; Glycolaldehyde; Isocitrate; Oxalyl-CoA; Acetoacetyl-CoA; cis-Aconitate; meso-Tartaric acid; 2-Phospho-D-glycerate; (S)-Methylmalonyl-CoA; Formyl-CoA; Crotonoyl-CoA; Pentanoyl-CoA; (R,R)-Tartaric acid; Dihydroxyfumarate; 2-Phosphoglycolate; 4-Hydroxy-2-oxoglutarate; 2-Hydroxy-3-oxopropanoate; D-Ribulose 1,5-bisphosphate; (R)-Methylmalonyl-CoA; Ethylene glycol; Mesaconate; 3-Ethylmalate; 3-Oxalomalate; 3-Propylmalate; Formyl phosphate; 2-Hydroxy-3-oxoadipate; 2-Hydroxy-3-oxosuccinate; trans-2,3-Epoxysuccinate; (R)-3-Hydroxybutanoyl-CoA; L-threo-3-Methylaspartate; L-Malyl-CoA; L-erythro-3-Methylmalyl-CoA; 2-Methylfumaryl-CoA; N-Formylderivatives; (2S)-Ethylmalonyl-CoA; (2S)-Methylsuccinyl-CoA; (2R)-Ethylmalonyl-CoA; D-Ribulose 1-phosphate

This pathway is Glyoxylate and dicarboxylate metabolism - Rhodococcus sp. B7740.
KEGG pathway rhb00630
Class: Metabolism > Carbohydrate metabolism

## Modules complete in this genome
Glyoxylate cycle (M00012)
Propanoyl-CoA metabolism, propanoyl-CoA => succinyl-CoA (M00741)
Glycine cleavage system (M00621)

## Related pathways
Glycolysis / Gluconeogenesis; Citrate cycle (TCA cycle); Pentose phosphate pathway; Ascorbate and aldarate metabolism; Fatty acid degradation; Purine metabolism; Alanine, aspartate and glutamate metabolism; Glycine, serine and threonine metabolism; Pyruvate metabolism; Carbon fixation by Calvin cycle; Vitamin B6 metabolism; Nitrogen metabolism
